Sterol Metabolism in Komagataella phaffii GS115
Subsystem of modelPP_hLF (edkerk/pcSecYeastSpecies), a genome-scale metabolic model of Komagataella phaffii GS115. It holds 3 reactions.
The model file names no subsystems; reactions are grouped by the subsystem or pathway that their identifiers have in BiGG, VMH, KEGG or MetaCyc, so a group may be only a fragment of its pathway.

- 2 H+ + 3 Oxygen + 3 NADPH + 4-methylzymosterol -> 4 H2O + 3 NADP + zymosterol intermediate 1 (4alpha-carboxy-5alpha-cholesta-8,24-dien-3beta-ol) in the cytoplasm. C-4 sterol methyl oxidase (4-methylzymosterol), no gene assigned.
- NAD+ + zymosterol intermediate 1 (4alpha-carboxy-5alpha-cholesta-8,24-dien-3beta-ol) -> CO2 + NADH + zymosterol intermediate 2 in the cytoplasm. C-3 sterol dehydrogenase (zymosterol) (EC 5.3.3.1), no gene assigned.
- H+ + NADPH + zymosterol intermediate 2 -> NADP + zymosterol in the cytoplasm. C-3 sterol keto reductase (zymosterol), no gene assigned.